Pathway: Fatty acid degradation - Clostridium botulinum Ba4
KEGG pathway cbi00071
Organism: Clostridium botulinum Ba4 (Prokaryotes > Bacteria > Clostridia > Clostridium)
Genes are placed on KEGG's reference pathway by orthology. The organism may not use every step.
Class: Metabolism > Lipid metabolism

## Reactions
- Hexanoyl-CoA => trans-Hex-2-enoyl-CoA. Hexanoyl-CoA + FAD <=> trans-Hex-2-enoyl-CoA + FADH2 (R04751, EC 1.3.8.1). Catalysed by butyryl-CoA dehydrogenase: bcd (CLJ_B3471).
- 3-Oxohexanoyl-CoA <=> Butanoyl-CoA + Acetyl-CoA. Acetyl-CoA + Butanoyl-CoA <=> CoA + 3-Oxohexanoyl-CoA (R01177, EC 2.3.1.9). Catalysed by acetyl-CoA C-acetyltransferase: CLJ_B3472.
- Butanoyl-CoA => Crotonoyl-CoA. Butanoyl-CoA + FAD <=> FADH2 + Crotonoyl-CoA (R01175, EC 1.3.8.1). Catalysed by butyryl-CoA dehydrogenase: bcd.
- Acetoacetyl-CoA <=> Acetyl-CoA. 2 Acetyl-CoA <=> CoA + Acetoacetyl-CoA (R00238, EC 2.3.1.9). Catalysed by acetyl-CoA C-acetyltransferase: CLJ_B3472.
- Hexadecanoic acid <=> Palmitoyl-CoA. ATP + Hexadecanoic acid + CoA <=> AMP + Palmitoyl-CoA + Diphosphate (R01280, EC 6.2.1.3). Catalysed by long-chain-fatty-acid---CoA ligase: CLJ_B2814.
- Primary alcohol <=> Aldehyde. Primary alcohol + NAD+ <=> Aldehyde + NADH + H+ (R00623, EC 1.1.1.1). Catalysed by acetaldehyde dehydrogenase / alcohol dehydrogenase: adhE (CLJ_B0401).
- Aldehyde <=> Fatty acid. Aldehyde + NAD+ + H2O <=> Fatty acid + NADH + H+ (R00631, EC 1.2.1.3). Catalysed by aldehyde dehydrogenase (NAD+): CLJ_B1148.

## Modules complete in this genome
- beta-Oxidation, acyl-CoA synthesis (M00086)
